Pentose phosphate pathway in Homo sapiens
Subsystem of MDA_MB_435_Zielinski_2017_core (PhysiCelldFBA/dfba_sbml_models), a genome-scale metabolic model of Homo sapiens. It holds 8 reactions and 9 genes.
The model file names no subsystems; reactions are grouped by the subsystem or pathway that their identifiers have in BiGG, VMH, KEGG or MetaCyc, so a group may be only a fragment of its pathway.

reaction | equation | compartment | EC | gene rule | PMID
G6PDH2r: glucose 6-phosphate dehydrogenase | D-Glucose 6-phosphate + NADP+ → 6-phospho-D-glucono-1,5-lactone + H+ + NADPH | cytosol | 1.1.1.363, 1.1.1.49 | G6PD | -
PGL: 6-phosphogluconolactonase | 6-phospho-D-glucono-1,5-lactone + H2O → 6-Phospho-D-gluconate + H+ | cytosol | 3.1.1.31 | PGLS | -
GNDc: Phosphogluconate Dehydrogenase | 3 6-Phospho-D-gluconate + 3 NADP+ → 3 CO2 + 3 NADPH + 3 D-Ribulose 5-phosphate | cytosol | - | PGD | -
RPE: ribulose 5-phosphate 3-epimerase | D-Ribulose 5-phosphate ⇌ D-Xylulose 5-phosphate | cytosol | 5.1.3.1 | RPE or RPE | -
TKT1: transketolase | alpha-D-Ribose 5-phosphate + D-Xylulose 5-phosphate ⇌ Glyceraldehyde 3-phosphate + Sedoheptulose 7-phosphate | cytosol | 2.2.1.1 | TKT or TKTL1 or TKTL2 | -
TALA: transaldolase | Glyceraldehyde 3-phosphate + Sedoheptulose 7-phosphate ⇌ D-Erythrose 4-phosphate + D-Fructose 6-phosphate | cytosol | 2.2.1.2 | TALDO1 | -
TKT2: transketolase | D-Erythrose 4-phosphate + D-Xylulose 5-phosphate ⇌ D-Fructose 6-phosphate + Glyceraldehyde 3-phosphate | cytosol | 2.2.1.1 | TKT or TKTL1 or TKTL2 | -
RPI: ribose-5-phosphate isomerase | alpha-D-Ribose 5-phosphate ⇌ D-Ribulose 5-phosphate | cytosol | 5.3.1.6 | RPIA | -

Genes: G6PD, PGLS, RPE, RPIA, TALDO1, TKT, TKTL1, TKTL2, PGD